A KEGG organism pathway
Organism: Selenomonas sp. TAMA-11512 (Prokaryotes > Bacteria > other Bacillota > Selenomonas)
Derived from the reference map by orthology, which does not show that the pathway is active here.
Only part of this genome's gene assignments is listed here. (part 5 of 5)

Further reactions:
- Undecaprenyl-diphospho-N-acetylmuramoyl-L-alanyl-D-glutamyl-meso-2,6-diaminopimeloyl-D-alanyl-D-alanine <=> Undecaprenyl-diphospho-N-acetylmuramoyl-(N-acetylglucosamine)-L-alanyl-D-glutamyl-meso-2,6-diaminopimeloyl-D-alanyl-D-alanine. Undecaprenyl-diphospho-N-acetylmuramoyl-L-alanyl-D-glutamyl-meso-2,6-diaminopimeloyl-D-alanyl-D-alanine + UDP-N-acetyl-alpha-D-glucosamine <=> Undecaprenyl-diphospho-N-acetylmuramoyl-(N-acetylglucosamine)-L-alanyl-D-glutamyl-meso-2,6-diaminopimeloyl-D-alanyl-D-alanine + UDP (R05032, EC 2.4.1.227). Catalysed by UDP-N-acetylglucosamine--N-acetylmuramyl-(pentapeptide) pyrophosphoryl-undecaprenol N-acetylglucosamine transferase: murG (TAMA11512_04750).
- Sucrose <=> D-Glucose + D-Fructose. Sucrose + H2O <=> D-Fructose + D-Glucose (R00801, EC 3.2.1.20, 3.2.1.26). Catalysed by alpha-glucosidase: TAMA11512_10020; beta-fructofuranosidase: TAMA11512_18780, sacA (TAMA11512_20090).
- O-Succinyl-L-homoserine <=> 2-Oxobutanoate. O-Succinyl-L-homoserine + H2O <=> 2-Oxobutanoate + Succinate + Ammonia (R00999, EC 2.5.1.48). Catalysed by cystathionine gamma-synthase: TAMA11512_02020.
- O-Succinyl-L-homoserine <=> L-Homocysteine. O-Succinyl-L-homoserine + Hydrogen sulfide <=> L-Homocysteine + Succinate (R01288, EC 2.5.1.48). Catalysed by cystathionine gamma-synthase: TAMA11512_02020.
- 3-Indoleacetonitrile <=> Indole-3-acetate. 3-Indoleacetonitrile + 2 H2O <=> Indole-3-acetate + Ammonia (R03093, EC 3.5.5.1). Catalysed by nitrilase: TAMA11512_03830.
- Nicotinate D-ribonucleotide <=> Nicotinate. Nicotinate D-ribonucleotide + Diphosphate + ADP + Orthophosphate <=> Nicotinate + 5-Phospho-alpha-D-ribose 1-diphosphate + ATP + H2O + H+ (R01724, EC 6.3.4.21). Catalysed by nicotinate phosphoribosyltransferase: TAMA11512_22530.
- Nicotinate D-ribonucleotide <=> Deamino-NAD+. Deamino-NAD+ + H2O <=> AMP + Nicotinate D-ribonucleotide (R03004, EC 3.6.1.22). Catalysed by NAD+ diphosphatase: nudC (TAMA11512_14740).
- Nicotinate D-ribonucleotide <=> Nicotinate D-ribonucleoside. Nicotinate D-ribonucleotide + H2O <=> Nicotinate D-ribonucleoside + Orthophosphate (R03346, EC 3.1.3.5). Catalysed by 5'/3'-nucleotidase: surE; 5'-nucleotidase / UDP-sugar diphosphatase: TAMA11512_16760.
- Nicotinate D-ribonucleoside <=> Nicotinate. Nicotinate D-ribonucleoside + Orthophosphate <=> Nicotinate + alpha-D-Ribose 1-phosphate + H+ (R02295, EC 2.4.2.1). Catalysed by purine-nucleoside phosphorylase: deoD_1, deoD_2.
- NAD+ <=> NADP+. ATP + NAD+ <=> ADP + NADP+ (R00104, EC 2.7.1.23). Catalysed by NAD+ kinase: TAMA11512_12690.
- NAD+ <=> Nicotinamide. NAD+ + Histone N6-acetyl-L-lysine + H2O <=> Nicotinamide + Histone-L-lysine + O-Acetyl-ADP-ribose + H+ (R10633, EC 2.3.1.286). Catalysed by NAD-dependent protein deacetylase/lipoamidase: TAMA11512_05260.
- NAD+ <=> Nicotinamide. NAD+ + Protein N6-acetyl-L-lysine + H2O <=> Nicotinamide + Protein lysine + O-Acetyl-ADP-ribose + H+ (R10634, EC 2.3.1.286). Catalysed by NAD-dependent protein deacetylase/lipoamidase: TAMA11512_05260.
- dGDP <=> dGTP. dGTP + Pyruvate <=> dGDP + Phosphoenolpyruvate (R01858, EC 2.7.1.40). Catalysed by pyruvate kinase: pyk.
- dGDP <=> dGMP. ATP + dGMP <=> ADP + dGDP (R02090, EC 2.7.4.8). Catalysed by guanylate kinase: TAMA11512_00110, gmk.
- dCDP <=> dCMP. ATP + dCMP <=> ADP + dCDP (R01665, EC 2.7.4.25). Catalysed by CMP/dCMP kinase: cmk.
- L-Alanine <=> Pyruvate. L-Alanine + NAD+ + H2O <=> Pyruvate + Ammonia + NADH + H+ (R00396, EC 1.4.1.1). Catalysed by alanine dehydrogenase: ald (TAMA11512_16410).
- L-Alanine <=> D-Alanine (R00401, EC 5.1.1.1). Catalysed by alanine racemase: alr (TAMA11512_16500).
- Formate <=> CO2. Formate + NAD+ <=> H+ + CO2 + NADH (R00519, EC 1.17.1.9). Catalysed by formate dehydrogenase major subunit: fdnG (TAMA11512_02440); formate dehydrogenase iron-sulfur subunit: TAMA11512_02460; formate dehydrogenase subunit gamma: TAMA11512_02470.
- Indole <=> L-Tryptophan. L-Serine + Indole <=> L-Tryptophan + H2O (R00674, EC 4.2.1.20). Catalysed by tryptophan synthase alpha chain: trpA; tryptophan synthase beta chain: trpB_1, trpB_2.
- Pyridoxamine phosphate <=> Pyridoxamine. ATP + Pyridoxamine <=> ADP + Pyridoxamine phosphate (R02493, EC 2.7.1.35). Catalysed by pyridoxine kinase: TAMA11512_03630.
- D-Gluconic acid <=> 6-Phospho-D-gluconate. ATP + D-Gluconic acid <=> ADP + 6-Phospho-D-gluconate (R01737, EC 2.7.1.12). Catalysed by gluconokinase: gntK (TAMA11512_04900).
- 2-Dehydro-3-deoxy-D-gluconate <=> (4S)-4,6-Dihydroxy-2,5-dioxohexanoate. 2-Dehydro-3-deoxy-D-gluconate + NAD+ <=> (4S)-4,6-Dihydroxy-2,5-dioxohexanoate + NADH + H+ (R01542, EC 1.1.1.127). Catalysed by 2-dehydro-3-deoxy-D-gluconate 5-dehydrogenase: TAMA11512_05060.
- O-Phospho-L-serine <=> L-Cysteine. O-Phospho-L-serine + Hydrogen sulfide <=> L-Cysteine + Orthophosphate (R07274, EC 2.5.1.47). Catalysed by cysteine synthase: cysK.
- Thymine <=> Thymidine. Thymidine + Orthophosphate <=> Thymine + 2-Deoxy-D-ribose 1-phosphate (R01570, EC 2.4.2.2). Catalysed by pyrimidine-nucleoside phosphorylase: TAMA11512_15250.
- Thymidine <=> dTMP. dTMP + H2O <=> Thymidine + Orthophosphate (R01569, EC 3.1.3.5). Catalysed by 5'/3'-nucleotidase: surE; 5'-nucleotidase / UDP-sugar diphosphatase: TAMA11512_16760.
- Biotin <=> Biotinyl-5'-AMP. ATP + Biotin <=> Diphosphate + Biotinyl-5'-AMP (R01074, EC 6.3.4.15). Catalysed by BirA family transcriptional regulator, biotin operon repressor / biotin---[acetyl-CoA-carboxylase] ligase: TAMA11512_06870.
- Biotinyl-5'-AMP <=> Holo-[carboxylase]. Biotinyl-5'-AMP + Apo-[carboxylase] <=> AMP + Holo-[carboxylase] (R05145, EC 6.3.4.15). Catalysed by BirA family transcriptional regulator, biotin operon repressor / biotin---[acetyl-CoA-carboxylase] ligase: TAMA11512_06870.
- Allantoate <=> (S)-Ureidoglycine. Allantoate + H2O <=> (S)-Ureidoglycine + Ammonia + CO2 (R02423, EC 3.5.3.9). Catalysed by allantoate deiminase: allC (TAMA11512_01850).
- (S)-Ureidoglycine <=> (S)-Ureidoglycolate. (S)-Ureidoglycine + H2O <=> (S)-Ureidoglycolate + Ammonia (R05554, EC 3.5.3.26). Catalysed by (S)-ureidoglycine aminohydrolase: allE (TAMA11512_01950).
- HCO3- <=> CO2. HCO3- + H+ <=> CO2 + H2O (R10092, EC 4.2.1.1). Catalysed by carbonic anhydrase: TAMA11512_14530.
- (S)-Ureidoglycolate <=> Oxalureate. (S)-Ureidoglycolate + NAD+ <=> Oxalureate + NADH + H+ (R02935, EC 1.1.1.350). Catalysed by ureidoglycolate dehydrogenase (NAD+): allD (TAMA11512_01860).
- (S)-Ureidoglycolate <=> Oxalureate. (S)-Ureidoglycolate + NADP+ <=> Oxalureate + NADPH + H+ (R02936, EC 1.1.1.154). Catalysed by ureidoglycolate dehydrogenase (NAD+): allD.
- Maltose <=> D-Glucose. Maltose + H2O <=> 2 D-Glucose (R00028, EC 3.2.1.20). Catalysed by alpha-glucosidase: TAMA11512_10020.
- S-Adenosyl-L-homocysteine <=> S-Inosyl-L-homocysteine. S-Adenosyl-L-homocysteine + H2O <=> S-Inosyl-L-homocysteine + Ammonia (R00193, EC 3.5.4.28). Catalysed by 5-methylthioadenosine/S-adenosylhomocysteine deaminase: TAMA11512_12360.
- Reduced FMN <=> Prenylated FMNH2. Dimethylallyl phosphate + Reduced FMN <=> Prenylated FMNH2 + Orthophosphate (R11225, EC 2.5.1.129). Catalysed by flavin prenyltransferase: TAMA11512_12160.
- (GalNAc)2 (GlcA)1 (S)2 <=> DWA-2. G12336 + H2O <=> DWA-2 + N-Acetylgalactosamine 4-sulfate (R07825, EC 3.2.1.35). Catalysed by hyaluronoglucosaminidase: TAMA11512_06150.
- Molybdoenzyme molybdenum cofactor <=> Guanylyl molybdenum cofactor. Molybdoenzyme molybdenum cofactor + GTP <=> Guanylyl molybdenum cofactor + Diphosphate (R11581, EC 2.7.7.77). Catalysed by molybdopterin-guanine dinucleotide biosynthesis protein: mobAB (TAMA11512_01180).
- D-Tagatose 6-phosphate <=> D-Tagatose 1,6-bisphosphate. D-Tagatose 6-phosphate + ATP <=> D-Tagatose 1,6-bisphosphate + ADP (R03236, EC 2.7.1.11). Catalysed by 6-phosphofructokinase 1: pfkA_1, pfkA_2; ATP-dependent phosphofructokinase / diphosphate-dependent phosphofructokinase: pfp.
- D-Tagatose 1,6-bisphosphate <=> D-Glyceraldehyde 3-phosphate. D-Tagatose 1,6-bisphosphate <=> Glycerone phosphate + D-Glyceraldehyde 3-phosphate (R01069, EC 4.1.2.40). Catalysed by tagatose 1,6-diphosphate aldolase GatY/KbaY: TAMA11512_01200.
- D-Tagatose 6-phosphate <=> D-Tagatose 1,6-bisphosphate. CTP + D-Tagatose 6-phosphate <=> CDP + D-Tagatose 1,6-bisphosphate (R03237, EC 2.7.1.11). Catalysed by 6-phosphofructokinase 1: pfkA_1, pfkA_2.
- D-Tagatose 6-phosphate <=> D-Tagatose 1,6-bisphosphate. UTP + D-Tagatose 6-phosphate <=> UDP + D-Tagatose 1,6-bisphosphate (R03238, EC 2.7.1.11). Catalysed by 6-phosphofructokinase 1: pfkA_1, pfkA_2.
- D-Tagatose 6-phosphate <=> D-Tagatose 1,6-bisphosphate. ITP + D-Tagatose 6-phosphate <=> IDP + D-Tagatose 1,6-bisphosphate (R03239, EC 2.7.1.11). Catalysed by 6-phosphofructokinase 1: pfkA_1, pfkA_2.
- Glycerone <=> Glycerone phosphate. Phosphoenolpyruvate + Glycerone <=> Pyruvate + Glycerone phosphate (R01012, EC 2.7.1.121). Catalysed by phosphoenolpyruvate---glycerone phosphotransferase subunit DhaK: dhaK (TAMA11512_03660); phosphoenolpyruvate---glycerone phosphotransferase subunit DhaL: dhaL (TAMA11512_03670); phosphoenolpyruvate---glycerone phosphotransferase subunit DhaM: TAMA11512_03680.
- Agmatine <=> N1-[(S)-3-amino-3-carboxypropyl]agmatine. N1-[(S)-3-amino-3-carboxypropyl]agmatine + NADP+ + H2O <=> Agmatine + L-Aspartate 4-semialdehyde + NADPH + H+ (R13291, EC 1.5.1.55). Catalysed by carboxyaminopropylagmatine dehydrogenase: TAMA11512_15720.
- N1-[(S)-3-amino-3-carboxypropyl]agmatine <=> N1-(3-Aminopropyl)agmatine. N1-[(S)-3-amino-3-carboxypropyl]agmatine <=> N1-(3-Aminopropyl)agmatine + CO2 (R13284, EC 4.1.1.127). Catalysed by carboxyaminopropylagmatine decarboxylase: nspC (TAMA11512_15710).
- Creatinine <=> Creatine. Creatinine + H2O <=> Creatine (R01884, EC 3.5.2.10). Catalysed by creatinine amidohydrolase: TAMA11512_01100.
- 3'-Phosphoadenylyl sulfate <=> Adenylyl sulfate. 3'-Phosphoadenylyl sulfate + H2O <=> Adenylyl sulfate + Orthophosphate (R00508, EC 3.1.3.7). Catalysed by bifunctional oligoribonuclease and PAP phosphatase NrnA: TAMA11512_10210.
- Galactitol <=> Galactitol 1-phosphate. Galactitol + Protein N(pi)-phospho-L-histidine <=> Galactitol 1-phosphate + Protein histidine (R05570, EC 2.7.1.200). Catalysed by galactitol PTS system EIIA component: TAMA11512_01740, TAMA11512_24230; galactitol PTS system EIIB component: TAMA11512_01750, TAMA11512_24250; galactitol PTS system EIIC component: TAMA11512_01760, TAMA11512_24240.
- Raffinose <=> Melibiose. Raffinose + H2O <=> Melibiose + D-Fructose (R02410, EC 3.2.1.26). Catalysed by beta-fructofuranosidase: TAMA11512_18780, sacA.
- Stachyose <=> D-Gal alpha 1->6D-Gal alpha 1->6D-Glucose. Stachyose + H2O <=> D-Gal alpha 1->6D-Gal alpha 1->6D-Glucose + D-Fructose (R03635, EC 3.2.1.26). Catalysed by beta-fructofuranosidase: TAMA11512_18780, sacA.
- sn-Glycerol 3-phosphate <=> Glycerone phosphate. sn-Glycerol 3-phosphate + NAD+ <=> Glycerone phosphate + NADH + H+ (R00842, EC 1.1.1.94). Catalysed by glycerol-3-phosphate dehydrogenase (NAD(P)+): TAMA11512_06580.
- sn-Glycerol 3-phosphate <=> Glycerone phosphate. sn-Glycerol 3-phosphate + NADP+ <=> Glycerone phosphate + NADPH + H+ (R00844, EC 1.1.1.94). Catalysed by glycerol-3-phosphate dehydrogenase (NAD(P)+): TAMA11512_06580.
- sn-Glycerol 3-phosphate <=> Glycerol. ATP + Glycerol <=> ADP + sn-Glycerol 3-phosphate (R00847, EC 2.7.1.30). Catalysed by glycerol kinase: glpK (TAMA11512_23290).
- sn-Glycerol 3-phosphate <=> 1-Acyl-sn-glycerol 3-phosphate. Acyl phosphate + sn-Glycerol 3-phosphate <=> 1-Acyl-sn-glycerol 3-phosphate + Orthophosphate (R12241, EC 2.3.1.275). Catalysed by acyl phosphate:glycerol-3-phosphate acyltransferase: plsY (TAMA11512_11140).
- 1,2-Diacyl-sn-glycerol <=> 3-D-Glucosyl-1,2-diacylglycerol. UDP-glucose + 1,2-Diacyl-sn-glycerol <=> UDP + 3-D-Glucosyl-1,2-diacylglycerol (R02689, EC 2.4.1.315). Catalysed by processive 1,2-diacylglycerol beta-glucosyltransferase: TAMA11512_16720.
- 3-D-Glucosyl-1,2-diacylglycerol <=> Diglucosyldiacylglycerol. 3-D-Glucosyl-1,2-diacylglycerol + UDP-glucose <=> Diglucosyldiacylglycerol + UDP (R04377, EC 2.4.1.315). Catalysed by processive 1,2-diacylglycerol beta-glucosyltransferase: TAMA11512_16720.
- D-Glucose 6-phosphate <=> D-Glucose. ATP + D-Glucose <=> ADP + D-Glucose 6-phosphate (R00299, EC 2.7.1.1). Catalysed by hexokinase: TAMA11512_10000, TAMA11512_17300.
- D-Glucose 6-phosphate <=> D-Fructose 6-phosphate (R00771, EC 5.3.1.9). Catalysed by glucose-6-phosphate isomerase: TAMA11512_20600.
- Glutathione disulfide <=> Glutathione. Hydrogen peroxide + 2 Glutathione <=> Glutathione disulfide + 2 H2O (R00274, EC 1.11.1.9). Catalysed by glutathione peroxidase: TAMA11512_03480.
- L-Fuculose 1-phosphate <=> Glycerone phosphate. L-Fuculose 1-phosphate <=> Glycerone phosphate + (S)-Lactaldehyde (R02262, EC 4.1.2.17). Catalysed by L-fuculose-phosphate aldolase: TAMA11512_24220.
- Nitroalkane <=> Nitrite. Ethylnitronate + Oxygen + Reduced FMN <=> Acetaldehyde + Nitrite + FMN + H2O (R00025, EC 1.13.12.16). Catalysed by nitronate monooxygenase: TAMA11512_18580.
- (R)-Malate <=> Pyruvate. (R)-Malate + NAD+ <=> Pyruvate + CO2 + NADH + H+ (R00215, EC 1.1.1.83). Catalysed by tartrate dehydrogenase/decarboxylase / D-malate dehydrogenase: TAMA11512_10820.
- (R,R)-Tartaric acid <=> Oxaloacetate. (R,R)-Tartaric acid <=> Oxaloacetate + H2O (R00339, EC 4.2.1.32). Catalysed by L(+)-tartrate dehydratase alpha subunit: ttdA (TAMA11512_00760); L(+)-tartrate dehydratase beta subunit: ttdB (TAMA11512_00770).
- 4-Hydroxy-2-oxoglutarate <=> Glyoxylate. 4-Hydroxy-2-oxoglutarate <=> Pyruvate + Glyoxylate (R00470, EC 4.1.3.42). Catalysed by 2-dehydro-3-deoxyphosphogluconate aldolase / (4S)-4-hydroxy-2-oxoglutarate aldolase: TAMA11512_15100, eda.
- L-Asparagine <=> L-Aspartate. L-Asparagine + H2O <=> L-Aspartate + Ammonia (R00485, EC 3.5.1.1). Catalysed by L-asparaginase: ansZ_1 (TAMA11512_02560), ansZ_2 (TAMA11512_23910).
- Nitrile <=> Ammonia. Nitrile + 2 H2O <=> Carboxylate + Ammonia (R00540, EC 3.5.5.1). Catalysed by nitrilase: TAMA11512_03830.
- L-Asparagine <=> L-Aspartate. ATP + L-Aspartate + L-Glutamine + H2O <=> AMP + Diphosphate + L-Asparagine + L-Glutamate (R00578, EC 6.3.5.4). Catalysed by asparagine synthase (glutamine-hydrolysing): asnB (TAMA11512_03070).
- ITP <=> IMP. ITP + H2O <=> IMP + Diphosphate (R00720, EC 3.6.1.66). Catalysed by XTP/dITP diphosphohydrolase: TAMA11512_14210.
- ITP <=> IDP. ATP + IDP <=> ADP + ITP (R00722, EC 2.7.4.6). Catalysed by nucleoside-diphosphate kinase: ndk.
- D-Sorbitol <=> D-Fructose. D-Sorbitol + NAD+ <=> D-Fructose + NADH + H+ (R00875, EC 1.1.1.14). Catalysed by L-iditol 2-dehydrogenase: gutB, TAMA11512_01770, TAMA11512_01780, TAMA11512_23600.
- ADP-ribose <=> D-Ribose 5-phosphate. ADP-ribose + H2O <=> AMP + D-Ribose 5-phosphate (R01054, EC 3.6.1.13, 3.6.1.-). Catalysed by ADP-ribose diphosphatase: TAMA11512_12720.
- O-Acetyl-L-homoserine <=> L-Homocysteine. O-Acetyl-L-homoserine + Hydrogen sulfide <=> L-Homocysteine + Acetate (R01287, EC 2.5.1.49). Catalysed by O-acetylhomoserine (thiol)-lyase: TAMA11512_23190.
- D-Xylonate <=> 2-Dehydro-3-deoxy-D-xylonate. D-Xylonate <=> 2-Dehydro-3-deoxy-D-xylonate + H2O (R02429, EC 4.2.1.82). Catalysed by xylonate dehydratase: yagF (TAMA11512_23510).
- 2-Dehydro-3-deoxy-D-xylonate <=> Pyruvate. 2-Dehydro-3-deoxy-D-xylonate <=> Pyruvate + Glycolaldehyde (R01782, EC 4.1.2.28). Catalysed by 2-dehydro-3-deoxy-D-pentonate aldolase: TAMA11512_23380.
- Cob(I)alamin <=> Cobamide coenzyme. ATP + Cob(I)alamin <=> Triphosphate + Cobamide coenzyme (R01492, EC 2.5.1.17). Catalysed by cob(I)alamin adenosyltransferase: TAMA11512_14510; cob(I)alamin adenosyltransferase: cobO_1, cobO_2.
- Deoxycytidine <=> dCMP. dCMP + H2O <=> Deoxycytidine + Orthophosphate (R01664, EC 3.1.3.5). Catalysed by 5'/3'-nucleotidase: surE; 5'-nucleotidase / UDP-sugar diphosphatase: TAMA11512_16760.
- (R)-S-Lactoylglutathione <=> (R)-Lactate. (R)-S-Lactoylglutathione + H2O <=> Glutathione + (R)-Lactate (R01736, EC 3.1.2.6). Catalysed by hydroxyacylglutathione hydrolase: TAMA11512_13320.
- O-Acetyl-L-homoserine <=> L-Homoserine. Acetyl-CoA + L-Homoserine <=> CoA + O-Acetyl-L-homoserine (R01776, EC 2.3.1.31). Catalysed by homoserine O-succinyltransferase/O-acetyltransferase: metA.
- D-Glucosamine <=> D-Glucosamine 6-phosphate. ATP + D-Glucosamine <=> ADP + D-Glucosamine 6-phosphate (R01961, EC 2.7.1.1). Catalysed by hexokinase: TAMA11512_10000, TAMA11512_17300.
- O-Acetyl-L-homoserine <=> L-Homocysteine. O-Acetyl-L-homoserine + Thiosulfate + Thioredoxin + H+ <=> L-Homocysteine + Sulfite + Thioredoxin disulfide + Acetate (R02026). Catalysed by cystathionine gamma-synthase: TAMA11512_02020; O-acetylhomoserine (thiol)-lyase: TAMA11512_23190.
- D-Mannitol 1-phosphate <=> D-Fructose 6-phosphate. D-Mannitol 1-phosphate + NAD+ <=> D-Fructose 6-phosphate + NADH + H+ (R00758, EC 1.1.1.17). Catalysed by mannitol-1-phosphate 5-dehydrogenase: TAMA11512_20340.
- Nicotinamide-beta-riboside <=> Nicotinamide. Nicotinamide-beta-riboside + Orthophosphate <=> Nicotinamide + alpha-D-Ribose 1-phosphate (R02294, EC 2.4.2.1). Catalysed by purine-nucleoside phosphorylase: deoD_1, deoD_2.
- Nicotinamide-beta-riboside <=> Nicotinamide D-ribonucleotide. Nicotinamide D-ribonucleotide + H2O <=> Nicotinamide-beta-riboside + Orthophosphate (R02323, EC 3.1.3.5). Catalysed by 5'/3'-nucleotidase: surE; 5'-nucleotidase / UDP-sugar diphosphatase: TAMA11512_16760.
- Nicotinamide D-ribonucleotide <=> NAD+. NAD+ + H2O <=> AMP + Nicotinamide D-ribonucleotide (R00103, EC 3.6.1.22). Catalysed by NAD+ diphosphatase: nudC.
- Nicotinamide D-ribonucleotide <=> NAD+. ATP + Nicotinamide D-ribonucleotide <=> Diphosphate + NAD+ (R00137, EC 2.7.7.18). Catalysed by nicotinate-nucleotide adenylyltransferase: nadD.
- Nicotinamide D-ribonucleotide <=> Nicotinate D-ribonucleotide. Nicotinamide D-ribonucleotide + H2O <=> Nicotinate D-ribonucleotide + Ammonia (R02322, EC 3.5.1.42). Catalysed by nicotinamide-nucleotide amidase: TAMA11512_14560.
- Deoxycytidine <=> Deoxyuridine. Deoxycytidine + H2O <=> Deoxyuridine + Ammonia (R02485, EC 3.5.4.5). Catalysed by cytidine deaminase: TAMA11512_02000.
- Deoxyuridine <=> dUMP. dUMP + H2O <=> Deoxyuridine + Orthophosphate (R02102, EC 3.1.3.5). Catalysed by 5'/3'-nucleotidase: surE; 5'-nucleotidase / UDP-sugar diphosphatase: TAMA11512_16760.
- Deoxyuridine <=> Uracil. Deoxyuridine + Orthophosphate <=> Uracil + 2-Deoxy-D-ribose 1-phosphate (R02484, EC 2.4.2.2, 2.4.2.1). Catalysed by pyrimidine-nucleoside phosphorylase: TAMA11512_15250; purine-nucleoside phosphorylase: deoD_1, deoD_2.
- (R)-S-Lactoylglutathione <=> Methylglyoxal. (R)-S-Lactoylglutathione <=> Glutathione + Methylglyoxal (R02530, EC 4.4.1.5). Catalysed by lactoylglutathione lyase: TAMA11512_17310.
- Mannitol <=> D-Mannitol 1-phosphate. Protein N(pi)-phospho-L-histidine + Mannitol <=> Protein histidine + D-Mannitol 1-phosphate (R02704, EC 2.7.1.197). Catalysed by mannitol PTS system EIICBA or EIICB component: mtlA (TAMA11512_20350), TAMA11512_20890.
- beta-D-Fructose 6-phosphate <=> alpha-D-Glucose 6-phosphate. alpha-D-Glucose 6-phosphate <=> beta-D-Fructose 6-phosphate (R02740, EC 5.3.1.9). Catalysed by glucose-6-phosphate isomerase: TAMA11512_20600.
- 2-Deoxy-D-ribose 1-phosphate <=> 2-Deoxy-D-ribose 5-phosphate (R02749, EC 5.4.2.7). Catalysed by phosphopentomutase: TAMA11512_15260.
- 2-Deoxy-D-ribose 5-phosphate <=> D-Glyceraldehyde 3-phosphate. 2-Deoxy-D-ribose 5-phosphate <=> D-Glyceraldehyde 3-phosphate + Acetaldehyde (R01066, EC 4.1.2.4). Catalysed by deoxyribose-phosphate aldolase: deoC (TAMA11512_02230).
- 2-Deoxy-D-ribose 5-phosphate <=> Deoxyribose. 2-Deoxy-D-ribose 5-phosphate + ADP <=> Deoxyribose + ATP (R02750, EC 2.7.1.229). Catalysed by deoxyribokinase: rbsK (TAMA11512_23220).
- 3-Oxoacyl-[acyl-carrier protein] <=> (3R)-3-Hydroxyacyl-[acyl-carrier protein]. (3R)-3-Hydroxyacyl-[acyl-carrier protein] + NADP+ <=> 3-Oxoacyl-[acyl-carrier protein] + NADPH + H+ (R02767, EC 1.1.1.100). Catalysed by 3-oxoacyl-[acyl-carrier protein] reductase: fabG.
- (3R)-3-Hydroxyacyl-[acyl-carrier protein] <=> trans-2,3-Dehydroacyl-[acyl-carrier protein]. (3R)-3-Hydroxyacyl-[acyl-carrier protein] <=> trans-2,3-Dehydroacyl-[acyl-carrier protein] + H2O (R10208, EC 4.2.1.59). Catalysed by 3-hydroxyacyl-[acyl-carrier-protein] dehydratase: fabZ.
- UDP-N-acetylmuramoyl-L-alanine <=> UDP-N-acetylmuramoyl-L-alanyl-D-glutamate. ATP + UDP-N-acetylmuramoyl-L-alanine + D-Glutamate <=> ADP + Orthophosphate + UDP-N-acetylmuramoyl-L-alanyl-D-glutamate (R02783, EC 6.3.2.9). Catalysed by UDP-N-acetylmuramoylalanine--D-glutamate ligase: murD (TAMA11512_04740).
- UDPMurNAc(oyl-L-Ala-D-gamma-Glu-L-Lys-D-Ala-D-Ala) <=> MurAc(oyl-L-Ala-D-gamma-Glu-L-Lys-D-Ala-D-Ala)-diphospho-undecaprenol. UDPMurNAc(oyl-L-Ala-D-gamma-Glu-L-Lys-D-Ala-D-Ala) + di-trans,poly-cis-Undecaprenyl phosphate <=> UMP + MurAc(oyl-L-Ala-D-gamma-Glu-L-Lys-D-Ala-D-Ala)-diphospho-undecaprenol (R05629, EC 2.7.8.13). Catalysed by phospho-N-acetylmuramoyl-pentapeptide-transferase: mraY.
- MurAc(oyl-L-Ala-D-gamma-Glu-L-Lys-D-Ala-D-Ala)-diphospho-undecaprenol <=> Undecaprenyl-diphospho-N-acetylmuramoyl-(N-acetylglucosamine)-L-alanyl-gamma-D-glutamyl-L-lysyl-D-alanyl-D-alanine. MurAc(oyl-L-Ala-D-gamma-Glu-L-Lys-D-Ala-D-Ala)-diphospho-undecaprenol + UDP-N-acetyl-alpha-D-glucosamine <=> Undecaprenyl-diphospho-N-acetylmuramoyl-(N-acetylglucosamine)-L-alanyl-gamma-D-glutamyl-L-lysyl-D-alanyl-D-alanine + UDP (R05662, EC 2.4.1.227). Catalysed by UDP-N-acetylglucosamine--N-acetylmuramyl-(pentapeptide) pyrophosphoryl-undecaprenol N-acetylglucosamine transferase: murG.
- XTP <=> Xanthosine 5'-phosphate. XTP + H2O <=> Xanthosine 5'-phosphate + Diphosphate (R02720, EC 3.6.1.66). Catalysed by XTP/dITP diphosphohydrolase: TAMA11512_14210.
- Pantetheine <=> Pantetheine 4'-phosphate. ATP + Pantetheine <=> ADP + Pantetheine 4'-phosphate (R02971, EC 2.7.1.33). Catalysed by type III pantothenate kinase: TAMA11512_06880.
- UDP-N-acetylmuramoyl-L-alanine <=> UDP-N-acetylmuramate. ATP + UDP-N-acetylmuramate + L-Alanine <=> ADP + Orthophosphate + UDP-N-acetylmuramoyl-L-alanine (R03193, EC 6.3.2.8). Catalysed by UDP-N-acetylmuramate--alanine ligase: murC (TAMA11512_04760).
- O-Acetyl-L-homoserine <=> L-Cystathionine. O-Acetyl-L-homoserine + L-Cysteine <=> L-Cystathionine + Acetate (R03217, EC 2.5.1.48). Catalysed by cystathionine gamma-synthase: TAMA11512_02020.
- 2-Carboxy-2,5-dihydro-5-oxofuran-2-acetate <=> 3-Carboxy-cis,cis-muconate (R03307, EC 5.5.1.2). Catalysed by 3-carboxy-cis,cis-muconate cycloisomerase: pcaB_1 (TAMA11512_24300), pcaB_2 (TAMA11512_24420).
- 2-Carboxy-2,5-dihydro-5-oxofuran-2-acetate <=> 2-Oxo-2,3-dihydrofuran-5-acetate. 2-Carboxy-2,5-dihydro-5-oxofuran-2-acetate <=> 2-Oxo-2,3-dihydrofuran-5-acetate + CO2 (R03470, EC 4.1.1.44). Catalysed by 4-carboxymuconolactone decarboxylase: TAMA11512_05540, TAMA11512_24520.
- 2',3'-Cyclic AMP <=> 3'-AMP. 2',3'-Cyclic AMP + H2O <=> 3'-AMP (R03537, EC 3.1.4.16). Catalysed by 2',3'-cyclic-nucleotide 2'-phosphodiesterase: ymdB (TAMA11512_15020).
- 3'-AMP <=> Adenosine. 3'-AMP + H2O <=> Adenosine + Orthophosphate (R01562, EC 3.1.3.6). Catalysed by 5'/3'-nucleotidase: surE.
- 2',3'-Cyclic UMP <=> 3'-UMP. 2',3'-Cyclic UMP + H2O <=> 3'-UMP (R03538, EC 3.1.4.16). Catalysed by 2',3'-cyclic-nucleotide 2'-phosphodiesterase: ymdB.
- 3'-UMP <=> Uridine. 3'-UMP + H2O <=> Uridine + Orthophosphate (R01877, EC 3.1.3.6). Catalysed by 5'/3'-nucleotidase: surE.
- Carbamate <=> Carbamoyl phosphate. ATP + Carbamate <=> ADP + Carbamoyl phosphate (R01395, EC 2.7.2.2, 6.3.5.5). Catalysed by carbamate kinase: arcC; carbamoyl-phosphate synthase large subunit: TAMA11512_03000, carB; carbamoyl-phosphate synthase small subunit: TAMA11512_14620.
- D-Allose 6-phosphate <=> D-Allulose 6-phosphate (R09030, EC 5.3.1.6). Catalysed by ribose 5-phosphate isomerase B: rpiB_1, rpiB_2, rpiB_3.
- D-Allulose 6-phosphate <=> D-Fructose 6-phosphate (R09031, EC 5.1.3.-). Catalysed by D-allulose-6-phosphate 3-epimerase: alsE (TAMA11512_23590).
- L-Selenocysteine <=> L-Alanine + Hydrogen selenide. L-Selenocysteine + Reduced acceptor <=> Hydrogen selenide + L-Alanine + Acceptor (R03599, EC 4.4.1.16). Catalysed by cysteine desulfurase / selenocysteine lyase: TAMA11512_17930.
- Glutaminyl-tRNA <=> L-Glutamine. ATP + L-Glutamine + tRNA(Gln) <=> AMP + Diphosphate + Glutaminyl-tRNA (R03652, EC 6.1.1.18). Catalysed by glutaminyl-tRNA synthetase: TAMA11512_11690.
- Glutaminyl-tRNA <=> L-Glutamyl-tRNA(Gln). Glutaminyl-tRNA + L-Glutamate + Orthophosphate + ADP <=> L-Glutamyl-tRNA(Gln) + L-Glutamine + ATP + H2O (R03905, EC 6.3.5.7). Catalysed by aspartyl-tRNA(Asn)/glutamyl-tRNA(Gln) amidotransferase subunit A: gatA (TAMA11512_10540); aspartyl-tRNA(Asn)/glutamyl-tRNA(Gln) amidotransferase subunit B: gatB (TAMA11512_10550); aspartyl-tRNA(Asn)/glutamyl-tRNA(Gln) amidotransferase subunit C: gatC (TAMA11512_10530).
- 2',3'-Cyclic CMP <=> 3'-CMP. 2',3'-Cyclic CMP + H2O <=> 3'-CMP (R03929, EC 3.1.4.16). Catalysed by 2',3'-cyclic-nucleotide 2'-phosphodiesterase: ymdB.
- 3'-CMP <=> Cytidine. 3'-CMP + H2O <=> Cytidine + Orthophosphate (R02370, EC 3.1.3.6). Catalysed by 5'/3'-nucleotidase: surE.
- L-Selenocysteine <=> L-Selenocystathionine. O-Phosphorylhomoserine + L-Selenocysteine <=> L-Selenocystathionine + Orthophosphate (R04944, EC 2.5.1.48). Catalysed by cystathionine gamma-synthase: TAMA11512_02020.
- L-Selenocystathionine <=> Selenohomocysteine. L-Selenocystathionine + H2O <=> Selenohomocysteine + Ammonia + Pyruvate (R04941, EC 4.4.1.13). Catalysed by cysteine-S-conjugate beta-lyase: patB.
- Selenohomocysteine <=> L-Selenomethionine. Selenohomocysteine + 5-Methyltetrahydropteroyltri-L-glutamate <=> L-Selenomethionine + Tetrahydropteroyltri-L-glutamate (R09365, EC 2.1.1.13). Catalysed by 5-methyltetrahydrofolate--homocysteine methyltransferase: TAMA11512_00300.
- L-Selenomethionine <=> Selenomethionyl-tRNA(Met). ATP + L-Selenomethionine + tRNA(Met) <=> AMP + Diphosphate + Selenomethionyl-tRNA(Met) (R04773, EC 6.1.1.10). Catalysed by methionyl-tRNA synthetase: metG (TAMA11512_23060).
- L-Selenocysteine <=> L-Selenocystathionine. O-Succinyl-L-homoserine + L-Selenocysteine <=> L-Selenocystathionine + Succinate (R04946, EC 2.5.1.48). Catalysed by cystathionine gamma-synthase: TAMA11512_02020.
- 2',3'-Cyclic GMP <=> Guanosine 3'-phosphate. 2',3'-Cyclic GMP + H2O <=> Guanosine 3'-phosphate (R05135, EC 3.1.4.16). Catalysed by 2',3'-cyclic-nucleotide 2'-phosphodiesterase: ymdB.
- Guanosine 3'-phosphate <=> Guanosine. Guanosine 3'-phosphate + H2O <=> Guanosine + Orthophosphate (R02148, EC 3.1.3.6). Catalysed by 5'/3'-nucleotidase: surE.
- Cobalt-precorrin 3 <=> Cobalt-precorrin 4. Cobalt-precorrin 3 + S-Adenosyl-L-methionine <=> Cobalt-precorrin 4 + S-Adenosyl-L-homocysteine (R05809, EC 2.1.1.131). Catalysed by precorrin-3B C17-methyltransferase / cobalt-factor III methyltransferase: cobJ.
- D-Sorbitol <=> Sorbitol 6-phosphate. Protein N(pi)-phospho-L-histidine + D-Sorbitol <=> Protein histidine + Sorbitol 6-phosphate (R05820, EC 2.7.1.198). Catalysed by glucitol/sorbitol PTS system EIIA component: TAMA11512_00380, TAMA11512_02820, TAMA11512_04640; glucitol/sorbitol PTS system EIIB component: TAMA11512_00390, TAMA11512_04630; glucitol/sorbitol PTS system EIIC component: TAMA11512_00400, TAMA11512_04660.
- Sorbitol 6-phosphate <=> D-Fructose 6-phosphate. Sorbitol 6-phosphate + NAD+ <=> D-Fructose 6-phosphate + NADH + H+ (R07133, EC 1.1.1.140). Catalysed by sorbitol-6-phosphate 2-dehydrogenase: TAMA11512_00370.
- L-Allothreonine <=> Glycine. L-Allothreonine <=> Glycine + Acetaldehyde (R06171, EC 4.1.2.48). Catalysed by threonine aldolase: TAMA11512_22600.
- (R,R)-Tartaric acid <=> 2-Hydroxy-3-oxosuccinate. (R,R)-Tartaric acid + NAD+ <=> 2-Hydroxy-3-oxosuccinate + NADH + H+ (R06180, EC 1.1.1.93). Catalysed by tartrate dehydrogenase/decarboxylase / D-malate dehydrogenase: TAMA11512_10820.
- Propan-2-ol <=> Acetone. Acetone + NADPH + H+ <=> Propan-2-ol + NADP+ (R01550, EC 1.1.1.80). Catalysed by isopropanol dehydrogenase (NADP+): TAMA11512_01450.
- L-Allothreonine <=> L-2-Amino-3-oxobutanoic acid. L-Allothreonine + NADP+ <=> L-2-Amino-3-oxobutanoic acid + NADPH + H+ (R10851, EC 1.1.1.381). Catalysed by 3-hydroxy acid dehydrogenase / malonic semialdehyde reductase: TAMA11512_13750, TAMA11512_22110.
- (S)-2-Aminobutanoate <=> 2-Oxobutanoate. (S)-2-Aminobutanoate + 2-Oxoglutarate <=> 2-Oxobutanoate + L-Glutamate (R10991, EC 2.6.1.42). Catalysed by branched-chain amino acid aminotransferase: TAMA11512_14110.
- H. pylori KDO2-lipid IVA <=> Stearoyl-KDO2-lipid IVA. Octadecanoyl-[acyl-carrier protein] + H. pylori KDO2-lipid IVA <=> Stearoyl-KDO2-lipid IVA + Acyl-carrier protein (R12193, EC 2.3.1.-). Catalysed by Kdo2-lipid IVA lauroyltransferase/acyltransferase: TAMA11512_14120, TAMA11512_19640.
- Acyl-[acyl-carrier protein] <=> Acyl phosphate. Acyl-[acyl-carrier protein] + Orthophosphate <=> Acyl phosphate + Acyl-carrier protein (R12240, EC 2.3.1.274). Catalysed by phosphate acyltransferase: plsX (TAMA11512_18640).
- Acyl-[acyl-carrier protein] + Malonyl-[acyl-carrier protein] <=> 3-Oxoacyl-[acyl-carrier protein] + CO2 + Acyl-carrier protein (R02768, EC 2.3.1.179). Catalysed by 3-oxoacyl-[acyl-carrier-protein] synthase II: fabF.

Other genes on the map:
- atpB (TAMA11512_16630): F-type H+-transporting ATPase subunit a [K02108]
- atpE (TAMA11512_16620): F-type H+-transporting ATPase subunit c [K02110]
- atpA (TAMA11512_16590): (GenBank) F0F1 ATP synthase subunit alpha [K02111; EC 7.1.2.2, 7.2.2.1]
- atpD (TAMA11512_16570): (GenBank) F0F1 ATP synthase subunit beta [K02112; EC 7.1.2.2, 7.2.2.1]
- atpH (TAMA11512_16600): F-type H+-transporting ATPase subunit delta [K02113]
- TAMA11512_16560: F0F1 ATP synthase subunit epsilon [K02114]
- atpG (TAMA11512_16580): F-type H+-transporting ATPase subunit gamma [K02115]
- waaC_1 (TAMA11512_04290): (GenBank) lipopolysaccharide heptosyltransferase I [K02841; EC 2.4.99.23]
- waaC_2 (TAMA11512_18170): (GenBank) lipopolysaccharide heptosyltransferase I [K02841; EC 2.4.99.23]
- TAMA11512_18160: glycosyltransferase family 9 protein [K02843; EC 2.4.99.24]
- TAMA11512_07320: NAD(P)\/FAD-dependent oxidoreductase [K03885; EC 1.6.5.9]
- mrdA (TAMA11512_20490): (GenBank) penicillin-binding protein 2 [K05515; EC 3.4.16.4]
- TAMA11512_22550: D-alanyl-D-alanine carboxypeptidase family protein [K07258; EC 3.4.16.4]

Name of this pathway: Metabolic pathways - Selenomonas sp. TAMA-11512
KEGG pathway selm01100

Modules complete in this genome:
- Lysine biosynthesis, DAP dehydrogenase pathway, aspartate => lysine (M00526)
- Valine/isoleucine biosynthesis, pyruvate => valine / 2-oxobutanoate => isoleucine (M00019)
- Serine biosynthesis, glycerate-3P => serine (M00020)
- Cysteine biosynthesis, serine => cysteine (M00021)
- Tryptophan biosynthesis, chorismate => tryptophan (M00023)
- Histidine biosynthesis, PRPP => histidine (M00026)
- Ornithine biosynthesis, glutamate => ornithine (M00028)
- Adenine ribonucleotide biosynthesis, IMP => ADP,ATP (M00049)
- Guanine ribonucleotide biosynthesis, IMP => GDP,GTP (M00050)
- Pyrimidine ribonucleotide biosynthesis, UMP => UDP/UTP,CDP/CTP (M00052)
- Polyamine biosynthesis, arginine => agmatine => putrescine => spermidine (M00133)
- CMP-KDO biosynthesis, ribulose-5P => CMP-KDO (M00063)
- ADP-LDmanHep biosynthesis, sedoheptulose-7P => ADP-LDmanHep (M00064)
- C1-unit interconversion, prokaryotes (M00140)
- Formaldehyde assimilation, ribulose monophosphate pathway (M00345)
- Glycolysis, core module involving three-carbon compounds (M00002)
- Gluconeogenesis, oxaloacetate => fructose-6P (M00003)
- PRPP biosynthesis, ribose-5P => PRPP (M00005)
- Glycolysis (Embden-Meyerhof pathway), glucose => pyruvate (M00001)
- Proline biosynthesis, glutamate => proline (M00015)
- Methionine biosynthesis, aspartate => homoserine => methionine (M00017)
- Threonine biosynthesis, aspartate => homoserine => threonine (M00018)
- Coenzyme A biosynthesis, pantothenate => CoA (M00120)
- Dissimilatory nitrate reduction, nitrate => ammonia (M00530)
- Isoleucine biosynthesis, threonine => 2-oxobutanoate => isoleucine (M00570)
- F-type ATPase, prokaryotes and chloroplasts (M00157)
- Leucine biosynthesis, 2-oxoisovalerate => 2-oxoisocaproate (M00432)
- Fatty acid biosynthesis, elongation (M00083)
- Pyruvate oxidation, pyruvate => acetyl-CoA (M00307)
- Phosphatidylethanolamine (PE) biosynthesis, PA => PS => PE (M00093)
- Arginine biosynthesis, ornithine => arginine (M00844)
- Heme biosynthesis, archaea, siroheme => heme (M00847)
- dTDP-L-Rha biosynthesis, Glc-1P => dTDP-L-Rha (M00793)
- Glycogen biosynthesis, glucose-1P => glycogen/starch (M00854)
- UDP-GlcNAc biosynthesis, prokaryotes, Fru-6P => UDP-GlcNAc (M00909)
- Thiamine salvage pathway, HMP/HET => TMP (M00899)
- Cobalamin biosynthesis, anaerobic, uroporphyrinogen III => sirohydrochlorin => cobyrinate a,c-diamide (M00924)
- UDP-MurNAc biosynthesis, Fru-6P => UDP-MurNAc (M00995)
- GDP-L-Fuc biosynthesis, GDP-Man => GDP-L-Fuc (M01016)
- PreQ1 biosynthesis, GTP => 7-Aminomethyl-7-deazaguanine (M00988)
- GDP-Man biosynthesis, Man => GDP-Man (M01015)
- GDP-Man biosynthesis, Fru-6P => GDP-Man (M01000)
